One subsystem of Model Exported from COBRA Toolbox (emilpaulitz/PCM), a genome-scale metabolic model of an organism or community that the file does not name: 4 reactions and 21 genes.

- NAD+ + Malate <-> NADH + Oxaloacetate + H+, proton in the chloroplast. (S)-malate:NAD+ oxidoreductase (EC 1.1.1.37), encoded by LOC103703073 or LOC103716396 or LOC103718807 or lcl_NC_052399.1_prot_XP_008806009.2_832.
- H2O, water + [FA0705] CoA 2:0 [Acetyl coenzyme A] + Oxaloacetate -> CoA + H+, proton + Citrate in the chloroplast. acetyl-CoA:oxaloacetate C-acetyltransferase (thioester-hydrolysing) (EC 2.3.3.1, 2.3.3.3, 2.3.3.5, 2.3.3.16), encoded by lcl_NC_052392.1_prot_XP_008805457.1_1325 or lcl_NC_052392.1_prot_XP_008805458.1_1326 or lcl_NC_052392.1_prot_XP_038983972.1_1327 or lcl_NC_052398.1_prot_XP_008782846.2_612 or lcl_NC_052398.1_prot_XP_008782847.2_615 or lcl_NC_052398.1_prot_XP_008782848.2_613 or lcl_NC_052398.1_prot_XP_008782849.2_614 or lcl_NC_052398.1_prot_XP_026658477.2_616.
- Citrate <-> H2O, water + cis-Aconitate in the chloroplast. citrate hydro-lyase (cis-aconitate-forming) (EC 4.2.1.3), encoded by LOC103703821 or LOC103717623 or lcl_NC_052393.1_prot_XP_008800034.2_2525 or lcl_NC_052395.1_prot_XP_008804304.2_1987 or lcl_NC_052396.1_prot_XP_038982773.1_1269.
- NAD+ + CoA + alpha-Ketoglutarate, 2-Oxoglutarate -> NADH + CO2, carbon dioxide + H+, proton + Succinyl-CoA in the chloroplast. 2-oxoglutarate:NAD+ 2-oxidoreductase (CoA-succinylating); (EC 1.2.1.105), encoded by lcl_NC_052392.1_prot_XP_038980306.1_342 or lcl_NC_052392.1_prot_XP_038980309.1_341 or lcl_NC_052405.1_prot_XP_038989325.1_640 or lcl_NC_052405.1_prot_XP_038989326.1_639. Evidence and GPR from Uniprot or BRENDA

Subsystem: MetaCyc:TCA cycle variation V (plant)